One subsystem of AAA027D23Balanced (celawson87/reverseEcology), a genome-scale metabolic model of an organism or community that the file does not name: 3 reactions and 2 genes.

1. L-Homoserine:NADP+ oxidoreductase, EC 1.1.1.3
   NADP + L-Homoserine ⇌ H+ + NADPH + L-Aspartate4-semialdehyde  (cytoplasm)
   Genes: kb|g.236157.CDS.336

2. L-Homoserine:NAD+ oxidoreductase, EC 1.1.1.3
   NAD + L-Homoserine ⇌ H+ + NADH + L-Aspartate4-semialdehyde  (cytoplasm)
   Genes: kb|g.236157.CDS.336

3. ATP:L-homoserine O-phosphotransferase, EC 2.7.1.39
   ATP + L-Homoserine ⇌ ADP + O-Phospho-L-homoserine  (cytoplasm)
   Genes: kb|g.236157.CDS.334

Subsystem: Threonine and Homoserine Biosynthesis|Methionine Biosynthesis